One subsystem of Path2Models BMID000000141276, a genome-scale metabolic model of Pyrococcus furiosus (strain ATCC 43587 / DSM 3638 / JCM 8422 / Vc1): 8 reactions and 9 genes.
The model assigns no subsystems; reactions are grouped by the KEGG pathway of their KEGG reaction, so a group may be only a fragment of its pathway. Arrows are two-way because the pipeline did not curate directions.

1. GTP 8,9-lyase (cyclic pyranopterin monophosphate-forming), EC 4.1.99.18
   H2O + GTP <=> diphosphate(3-) + cyclic pyranopterin monophosphate hydrate  (intracellular)
   Genes: moaA or moaC

2. R09395
   cyclic pyranopterin monophosphate hydrate + 2 a sulfur acceptor <=> Molybdopterin  (intracellular)
   Genes: PF_RS00500 or PF_RS01760 or PF_RS02795

3. 2-amino-4-hydroxy-6-hydroxymethyl-7,8-dihydropteridine-diphosphate:4-aminobenzoate 2-amino-4-hydroxydihydropteridine-6-methenyltransferase, EC 2.5.1.15
   2-Amino-4-hydroxy-6-hydroxymethyl-7,8-dihydropteridine diphosphate + 4-aminobenzoate <=> diphosphate(3-) + 7,8-dihydropteroate  (intracellular)
   Genes: folP

4. 2-amino-4-hydroxy-6-hydroxymethyl-7,8-dihydropteridine:4-aminobenzoate 2-amino-4-hydroxydihydropteridine-6-methenyltransferase, EC 2.5.1.15
   H2O + 7,8-dihydropteroate <=> 4-aminobenzoate + 2-amino-6-(hydroxymethyl)-7,8-dihydropteridin-4-ol  (intracellular)
   Genes: folP

5. 7-carboxy-7-carbaguanine:ammonia ligase (ADP-forming), EC 6.3.4.20
   H(+) + H2O + 7-cyano-7-deazaguanine + ADP + phosphate <=> NH4(+) + ATP + 7-carboxy-7-deazaguanine  (intracellular)
   Genes: queC

6. 2-Amino-4-hydroxy-6-(erythro-1,2,3-trihydroxypropyl) dihydropteridine triphosphate phosphohydrolase (alkaline optimum), EC 3.1.3.1
   3 H2O + 7,8-dihydroneopterin 3'-triphosphate(4-) <=> 2 H(+) + 3 phosphate + 7,8-dihydroneopterin  (intracellular)
   Genes: PF_RS05045

7. 2-amino-4-hydroxy-6-(erythro-1,2,3-trihydroxypropyl) dihydropteridine triphosphate lyase, EC 4.2.3.12
   H(+) + triphosphate(4-) + 6-pyruvoyl-5,6,7,8-tetrahydropterin <=> H(+) + 7,8-dihydroneopterin 3'-triphosphate(4-)  (intracellular)
   Genes: PF_RS06395

8. 7,8-dihydroneopterin 3'-triphosphate acetaldehyde-lyase (6-carboxy-5,6,7,8-tetrahydropterin and triphosphate-forming), EC 4.1.2.50
   H(+) + H2O + 7,8-dihydroneopterin 3'-triphosphate(4-) <=> 2 H(+) + 6-carboxy-5,6,7,8-tetrahydropterin + triphosphate(4-) + acetaldehyde  (intracellular)
   Genes: PF_RS06395

Subsystem: Folate biosynthesis